A KEGG organism pathway
Organism: Kolteria novifilia (Prokaryotes > Bacteria > Planctomycetota > Kolteria)
Projected from a reference pathway through KEGG orthologs, so not all of it need apply to this organism.
Only part of this genome's gene assignments is listed here. (part 1 of 6)

[Reaction sequence 1 (genes listed for only part of it)]
Step 1: Acetyl-[acyl-carrier protein] + Malonyl-[acyl-carrier protein] <=> Acetoacetyl-[acp]. Acetyl-[acyl-carrier protein] + Malonyl-[acyl-carrier protein] <=> Acetoacetyl-[acp] + CO2 + Acyl-carrier protein (R04355, EC 2.3.1.179). Catalysed by 3-oxoacyl-[acyl-carrier-protein] synthase II: fabF_1 (Pan216_01180), fabF_2 (Pan216_24990), fabF_3 (Pan216_42380), fabF_4 (Pan216_46650), fabF_5 (Pan216_48300), fabF_6 (Pan216_48310), fabF_7 (Pan216_50880), fabF_8 (Pan216_55600).
Step 2: Acetoacetyl-[acp] <=> (3R)-3-Hydroxybutanoyl-[acyl-carrier protein]. Reaction R04533.
Step 3: (3R)-3-Hydroxybutanoyl-[acyl-carrier protein] <=> But-2-enoyl-[acyl-carrier protein]. Reaction R04428.
Step 4: But-2-enoyl-[acyl-carrier protein] <=> Butyryl-[acp]. Butyryl-[acp] + NAD+ <=> But-2-enoyl-[acyl-carrier protein] + NADH + H+ (R04429, EC 1.3.1.9). Catalysed by enoyl-[acyl-carrier protein] reductase I: fabI_1 (Pan216_14890), fabI_2 (Pan216_56820). Alternatively: Butyryl-[acp] + NADP+ <=> But-2-enoyl-[acyl-carrier protein] + NADPH + H+ (R04430, EC 1.3.1.10). Catalysed by enoyl-[acyl-carrier protein] reductase I: fabI_1, fabI_2.
Step 5: Butyryl-[acp] + Malonyl-[acyl-carrier protein] <=> 3-Oxohexanoyl-[acp]. Butyryl-[acp] + Malonyl-[acyl-carrier protein] <=> 3-Oxohexanoyl-[acp] + CO2 + Acyl-carrier protein (R04952, EC 2.3.1.179). Catalysed by 3-oxoacyl-[acyl-carrier-protein] synthase II: fabF_1, fabF_2, fabF_3, fabF_4, fabF_5, fabF_6, fabF_7, fabF_8.
Step 6: 3-Oxohexanoyl-[acp] <=> (3R)-3-Hydroxyhexanoyl-[acyl-carrier protein]. Reaction R04953.
Step 7: (3R)-3-Hydroxyhexanoyl-[acyl-carrier protein] <=> trans-Hex-2-enoyl-[acp]. Reaction R04954.
Step 8: trans-Hex-2-enoyl-[acp] <=> Hexanoyl-[acp]. Hexanoyl-[acp] + NAD+ <=> trans-Hex-2-enoyl-[acp] + NADH + H+ (R04955, EC 1.3.1.9). Catalysed by enoyl-[acyl-carrier protein] reductase I: fabI_1, fabI_2. Alternatively: Hexanoyl-[acp] + NADP+ <=> trans-Hex-2-enoyl-[acp] + NADPH + H+ (R04956, EC 1.3.1.10). Catalysed by enoyl-[acyl-carrier protein] reductase I: fabI_1, fabI_2.
Step 9: Hexanoyl-[acp] + Malonyl-[acyl-carrier protein] <=> 3-Oxooctanoyl-[acp]. Hexanoyl-[acp] + Malonyl-[acyl-carrier protein] <=> 3-Oxooctanoyl-[acp] + CO2 + Acyl-carrier protein (R04957, EC 2.3.1.179). Catalysed by 3-oxoacyl-[acyl-carrier-protein] synthase II: fabF_1, fabF_2, fabF_3, fabF_4, fabF_5, fabF_6, fabF_7, fabF_8.
Step 10: 3-Oxooctanoyl-[acp] <=> (3R)-3-Hydroxyoctanoyl-[acyl-carrier protein]. Reaction R04536.
Step 11: (3R)-3-Hydroxyoctanoyl-[acyl-carrier protein] <=> trans-Oct-2-enoyl-[acp]. Reaction R04537.
Step 12: trans-Oct-2-enoyl-[acp] <=> Octanoyl-[acp]. Octanoyl-[acp] + NAD+ <=> trans-Oct-2-enoyl-[acp] + NADH + H+ (R04958, EC 1.3.1.9). Catalysed by enoyl-[acyl-carrier protein] reductase I: fabI_1, fabI_2. Alternatively: Octanoyl-[acp] + NADP+ <=> trans-Oct-2-enoyl-[acp] + NADPH + H+ (R04959, EC 1.3.1.10). Catalysed by enoyl-[acyl-carrier protein] reductase I: fabI_1, fabI_2.
Step 13: Octanoyl-[acp] + Malonyl-[acyl-carrier protein] <=> 3-Oxodecanoyl-[acp]. Octanoyl-[acp] + Malonyl-[acyl-carrier protein] <=> 3-Oxodecanoyl-[acp] + CO2 + Acyl-carrier protein (R04960, EC 2.3.1.179). Catalysed by 3-oxoacyl-[acyl-carrier-protein] synthase II: fabF_1, fabF_2, fabF_3, fabF_4, fabF_5, fabF_6, fabF_7, fabF_8.
Step 14: 3-Oxodecanoyl-[acp] <=> (3R)-3-Hydroxydecanoyl-[acyl-carrier protein]. Reaction R04534.
Step 15: (3R)-3-Hydroxydecanoyl-[acyl-carrier protein] <=> trans-Dec-2-enoyl-[acp]. Reaction R04535.
Step 16: trans-Dec-2-enoyl-[acp] <=> Decanoyl-[acp]. Decanoyl-[acp] + NAD+ <=> trans-Dec-2-enoyl-[acp] + NADH + H+ (R04961, EC 1.3.1.9). Catalysed by enoyl-[acyl-carrier protein] reductase I: fabI_1, fabI_2. Alternatively: Decanoyl-[acp] + NADP+ <=> trans-Dec-2-enoyl-[acp] + NADPH + H+ (R04962, EC 1.3.1.10). Catalysed by enoyl-[acyl-carrier protein] reductase I: fabI_1, fabI_2.
Step 17: Decanoyl-[acp] + Malonyl-[acyl-carrier protein] <=> 3-Oxododecanoyl-[acp]. Decanoyl-[acp] + Malonyl-[acyl-carrier protein] <=> 3-Oxododecanoyl-[acp] + CO2 + Acyl-carrier protein (R04963, EC 2.3.1.179). Catalysed by 3-oxoacyl-[acyl-carrier-protein] synthase II: fabF_1, fabF_2, fabF_3, fabF_4, fabF_5, fabF_6, fabF_7, fabF_8.
Step 18: 3-Oxododecanoyl-[acp] <=> (3R)-3-Hydroxydodecanoyl-[acyl-carrier protein]. Reaction R04964.
Step 19: (3R)-3-Hydroxydodecanoyl-[acyl-carrier protein] <=> trans-Dodec-2-enoyl-[acp]. Reaction R04965.
Step 20: trans-Dodec-2-enoyl-[acp] <=> Dodecanoyl-[acyl-carrier protein]. Dodecanoyl-[acyl-carrier protein] + NAD+ <=> trans-Dodec-2-enoyl-[acp] + NADH + H+ (R04724, EC 1.3.1.9). Catalysed by enoyl-[acyl-carrier protein] reductase I: fabI_1, fabI_2. Alternatively: Dodecanoyl-[acyl-carrier protein] + NADP+ <=> trans-Dodec-2-enoyl-[acp] + NADPH + H+ (R04725, EC 1.3.1.10). Catalysed by enoyl-[acyl-carrier protein] reductase I: fabI_1, fabI_2.
Step 21: Dodecanoyl-[acyl-carrier protein] + Malonyl-[acyl-carrier protein] <=> 3-Oxotetradecanoyl-[acp]. Dodecanoyl-[acyl-carrier protein] + Malonyl-[acyl-carrier protein] <=> 3-Oxotetradecanoyl-[acp] + CO2 + Acyl-carrier protein (R04726, EC 2.3.1.179). Catalysed by 3-oxoacyl-[acyl-carrier-protein] synthase II: fabF_1, fabF_2, fabF_3, fabF_4, fabF_5, fabF_6, fabF_7, fabF_8.
Step 22: 3-Oxotetradecanoyl-[acp] <=> (3R)-3-Hydroxytetradecanoyl-[acyl-carrier protein]. Reaction R04566.
Step 23: (3R)-3-Hydroxytetradecanoyl-[acyl-carrier protein] <=> trans-Tetradec-2-enoyl-[acp]. Reaction R04568.
Step 24: trans-Tetradec-2-enoyl-[acp] <=> Tetradecanoyl-[acp]. Tetradecanoyl-[acp] + NAD+ <=> trans-Tetradec-2-enoyl-[acp] + NADH + H+ (R04966, EC 1.3.1.9). Catalysed by enoyl-[acyl-carrier protein] reductase I: fabI_1, fabI_2. Alternatively: Tetradecanoyl-[acp] + NADP+ <=> trans-Tetradec-2-enoyl-[acp] + NADPH + H+ (R04967, EC 1.3.1.10). Catalysed by enoyl-[acyl-carrier protein] reductase I: fabI_1, fabI_2.
Step 25: Tetradecanoyl-[acp] + Malonyl-[acyl-carrier protein] <=> 3-Oxohexadecanoyl-[acp]. Tetradecanoyl-[acp] + Malonyl-[acyl-carrier protein] <=> 3-Oxohexadecanoyl-[acp] + CO2 + Acyl-carrier protein (R04968, EC 2.3.1.179). Catalysed by 3-oxoacyl-[acyl-carrier-protein] synthase II: fabF_1, fabF_2, fabF_3, fabF_4, fabF_5, fabF_6, fabF_7, fabF_8.
Step 26: 3-Oxohexadecanoyl-[acp] <=> (3R)-3-Hydroxypalmitoyl-[acyl-carrier protein]. Reaction R04543.
Step 27: (3R)-3-Hydroxypalmitoyl-[acyl-carrier protein] <=> trans-Hexadec-2-enoyl-[acp]. Reaction R04544.
Step 28: trans-Hexadec-2-enoyl-[acp] <=> Hexadecanoyl-[acp]. Hexadecanoyl-[acp] + NAD+ <=> trans-Hexadec-2-enoyl-[acp] + NADH + H+ (R04969, EC 1.3.1.9). Catalysed by enoyl-[acyl-carrier protein] reductase I: fabI_1, fabI_2. Alternatively: Hexadecanoyl-[acp] + NADP+ <=> trans-Hexadec-2-enoyl-[acp] + NADPH + H+ (R04970, EC 1.3.1.10). Catalysed by enoyl-[acyl-carrier protein] reductase I: fabI_1, fabI_2.

[Reaction sequence 2 (genes listed for only part of it)]
Step 1: Acetyl-CoA + Oxaloacetate <=> Citrate. Citrate + CoA <=> Acetyl-CoA + H2O + Oxaloacetate (R00351, EC 2.3.3.1, 2.3.3.5). Catalysed by citrate synthase: gltA2 (Pan216_51120); 2-methylcitrate synthase: prpC (Pan216_35610).
Step 2: Citrate <=> Isocitrate. Citrate <=> cis-Aconitate + H2O (R01325, EC 4.2.1.3). Catalysed by aconitate hydratase A / 2-methylisocitrate dehydratase: acn (Pan216_13520). Then: Isocitrate <=> cis-Aconitate + H2O (R01900, EC 4.2.1.3). Catalysed by aconitate hydratase A / 2-methylisocitrate dehydratase: acn. Alternatively: Citrate <=> Isocitrate (R01324, EC 4.2.1.3). Catalysed by aconitate hydratase A / 2-methylisocitrate dehydratase: acn.
Step 3: Isocitrate <=> 2-Oxoglutarate. Isocitrate + NADP+ <=> Oxalosuccinate + NADPH + H+ (R01899, EC 1.1.1.42). Catalysed by isocitrate dehydrogenase: icd_2 (Pan216_46300). Then: Oxalosuccinate <=> 2-Oxoglutarate + CO2 (R00268, EC 1.1.1.42). Catalysed by isocitrate dehydrogenase: icd_2. Alternatively: Isocitrate + NADP+ <=> 2-Oxoglutarate + CO2 + NADPH + H+ (R00267, EC 1.1.1.42). Catalysed by isocitrate dehydrogenase: icd_2. Alternatively: Isocitrate + NAD+ <=> 2-Oxoglutarate + CO2 + NADH + H+ (R00709, EC 1.1.1.41). Catalysed by isocitrate dehydrogenase (NAD+): icd_1 (Pan216_06470).
Step 4: 2-Oxoglutarate + Enzyme N6-(lipoyl)lysine => [Dihydrolipoyllysine-residue succinyltransferase] S-succinyldihydrolipoyllysine. 2-Oxoglutarate + Thiamin diphosphate <=> 3-Carboxy-1-hydroxypropyl-ThPP + CO2 (R00621, EC 1.2.4.2). Catalysed by 2-oxoglutarate dehydrogenase E1 component: sucA (Pan216_38560). Then: 3-Carboxy-1-hydroxypropyl-ThPP + Enzyme N6-(lipoyl)lysine <=> [Dihydrolipoyllysine-residue succinyltransferase] S-succinyldihydrolipoyllysine + Thiamin diphosphate (R03316, EC 1.2.4.2). Catalysed by 2-oxoglutarate dehydrogenase E1 component: sucA. Alternatively: 2-Oxoglutarate + Enzyme N6-(lipoyl)lysine <=> [Dihydrolipoyllysine-residue succinyltransferase] S-succinyldihydrolipoyllysine + CO2 (R01700, EC 1.2.4.2). Catalysed by 2-oxoglutarate dehydrogenase E1 component: sucA.
Step 5: [Dihydrolipoyllysine-residue succinyltransferase] S-succinyldihydrolipoyllysine => Succinyl-CoA + Enzyme N6-(dihydrolipoyl)lysine. Succinyl-CoA + Enzyme N6-(dihydrolipoyl)lysine <=> CoA + [Dihydrolipoyllysine-residue succinyltransferase] S-succinyldihydrolipoyllysine (R02570, EC 2.3.1.61). Catalysed by 2-oxoglutarate dehydrogenase E2 component (dihydrolipoamide succinyltransferase): sucB (Pan216_38550).
Step 6: Enzyme N6-(dihydrolipoyl)lysine <=> Enzyme N6-(lipoyl)lysine. Reaction R07618.
* Alternative to steps 4-5: 2-Oxoglutarate <=> Succinyl-CoA. 2 Reduced ferredoxin + Succinyl-CoA + CO2 + 2 H+ <=> 2 Oxidized ferredoxin + 2-Oxoglutarate + CoA (R01197, EC 1.2.7.11, 1.2.7.3). Catalysed by 2-oxoglutarate/2-oxoacid ferredoxin oxidoreductase subunit alpha: korA (Pan216_03260); 2-oxoglutarate/2-oxoacid ferredoxin oxidoreductase subunit beta: korB (Pan216_03270).
Step 7: Succinyl-CoA <=> Succinate. ATP + Succinate + CoA <=> ADP + Orthophosphate + Succinyl-CoA (R00405, EC 6.2.1.5). Catalysed by succinyl-CoA synthetase alpha subunit: sucD_1 (Pan216_25030); succinyl-CoA synthetase beta subunit: sucC (Pan216_25020).
Step 8: Succinate <=> Fumarate. Quinone + Succinate <=> Hydroquinone + Fumarate (R02164, EC 1.3.5.1). Catalysed by succinate dehydrogenase flavoprotein subunit: frdA (Pan216_40390); succinate dehydrogenase iron-sulfur subunit: frdB (Pan216_40380); succinate dehydrogenase cytochrome b subunit: Pan216_40400.
Step 9: Fumarate <=> (S)-Malate. (S)-Malate <=> Fumarate + H2O (R01082, EC 4.2.1.2). Catalysed by fumarate hydratase, class II: fumC (Pan216_36080).
Step 10: (S)-Malate <=> Oxaloacetate. (S)-Malate + NAD+ <=> Oxaloacetate + NADH + H+ (R00342, EC 1.1.1.37). Catalysed by malate dehydrogenase: mdh_2 (Pan216_57420).

[Reaction sequence 3]
Step 1: beta-D-Glucose 6-phosphate <=> D-Glucono-1,5-lactone 6-phosphate. beta-D-Glucose 6-phosphate + NADP+ <=> D-Glucono-1,5-lactone 6-phosphate + NADPH + H+ (R02736, EC 1.1.1.363, 1.1.1.49). Catalysed by glucose-6-phosphate 1-dehydrogenase: zwf (Pan216_48810). Alternatively: beta-D-Glucose 6-phosphate + NAD+ <=> D-Glucono-1,5-lactone 6-phosphate + NADH + H+ (R10907, EC 1.1.1.363). Catalysed by glucose-6-phosphate 1-dehydrogenase: zwf.
Step 2: D-Glucono-1,5-lactone 6-phosphate <=> 6-Phospho-D-gluconate. D-Glucono-1,5-lactone 6-phosphate + H2O <=> 6-Phospho-D-gluconate (R02035, EC 3.1.1.31). Catalysed by 6-phosphogluconolactonase: pgl_2 (Pan216_20370); 6-phosphogluconolactonase: pgl_1 (Pan216_00110), pgl_3 (Pan216_38520).
Step 3: 6-Phospho-D-gluconate <=> D-Ribulose 5-phosphate. 6-Phospho-D-gluconate + NADP+ <=> D-Ribulose 5-phosphate + CO2 + NADPH + H+ (R01528, EC 1.1.1.44). Catalysed by 6-phosphogluconate dehydrogenase: gndA (Pan216_13840). Alternatively: 6-Phospho-D-gluconate + NAD+ <=> D-Ribulose 5-phosphate + CO2 + NADH + H+ (R10221, EC 1.1.1.343). Catalysed by 6-phosphogluconate dehydrogenase: gndA.
Step 4: D-Ribulose 5-phosphate <=> D-Xylulose 5-phosphate (R01529, EC 5.1.3.1). Catalysed by ribulose-phosphate 3-epimerase: rpe (Pan216_56460).
Step 5: From the product of step 3: D-Ribulose 5-phosphate <=> D-Ribose 5-phosphate. D-Ribose 5-phosphate <=> D-Ribulose 5-phosphate (R01056, EC 5.3.1.6). Catalysed by ribose 5-phosphate isomerase B: rpiB (Pan216_17100), ywlF (Pan216_48870).
Step 6: D-Ribose 5-phosphate + D-Xylulose 5-phosphate <=> Sedoheptulose 7-phosphate + D-Glyceraldehyde 3-phosphate. Sedoheptulose 7-phosphate + D-Glyceraldehyde 3-phosphate <=> D-Ribose 5-phosphate + D-Xylulose 5-phosphate (R01641, EC 2.2.1.1). Catalysed by transketolase: tkt (Pan216_15170), tktB (Pan216_54500).
Step 7: Sedoheptulose 7-phosphate + D-Glyceraldehyde 3-phosphate <=> D-Erythrose 4-phosphate + D-Fructose 6-phosphate (R08575, EC 2.2.1.2). Catalysed by transaldolase: tal_1 (Pan216_47570), tal_2 (Pan216_52060).
Step 8: D-Erythrose 4-phosphate + D-Xylulose 5-phosphate <=> D-Fructose 6-phosphate + D-Glyceraldehyde 3-phosphate. D-Fructose 6-phosphate + D-Glyceraldehyde 3-phosphate <=> D-Erythrose 4-phosphate + D-Xylulose 5-phosphate (R01067, EC 2.2.1.1). Catalysed by transketolase: tkt, tktB.
Step 9: D-Fructose 6-phosphate <=> alpha-D-Glucose 6-phosphate. alpha-D-Glucose 6-phosphate <=> D-Fructose 6-phosphate (R13199, EC 5.3.1.9). Catalysed by glucose-6-phosphate isomerase: pgi (Pan216_05290).
Step 10: alpha-D-Glucose 6-phosphate <=> beta-D-Glucose 6-phosphate (R02739, EC 5.3.1.9). Catalysed by glucose-6-phosphate isomerase: pgi.

[Reaction sequence 4]
Step 1: Pyruvate <=> (S)-2-Acetolactate. (S)-2-Acetolactate + CO2 <=> 2 Pyruvate (R00226, EC 2.2.1.6). Catalysed by acetolactate synthase I/III small subunit: ilvH (Pan216_36230).
Step 2: (S)-2-Acetolactate <=> 3-Hydroxy-3-methyl-2-oxobutanoic acid (R05071, EC 1.1.1.86). Catalysed by ketol-acid reductoisomerase: ilvC_1 (Pan216_19340), ilvC_2 (Pan216_36220).
Step 3: 3-Hydroxy-3-methyl-2-oxobutanoic acid => (R)-2,3-Dihydroxy-3-methylbutanoate. (R)-2,3-Dihydroxy-3-methylbutanoate + NADP+ <=> 3-Hydroxy-3-methyl-2-oxobutanoic acid + NADPH + H+ (R04440, EC 1.1.1.86). Catalysed by ketol-acid reductoisomerase: ilvC_1, ilvC_2.
* Alternative to steps 2-3: (S)-2-Acetolactate => (R)-2,3-Dihydroxy-3-methylbutanoate. (R)-2,3-Dihydroxy-3-methylbutanoate + NADP+ <=> (S)-2-Acetolactate + NADPH + H+ (R04439, EC 1.1.1.86). Catalysed by ketol-acid reductoisomerase: ilvC_1, ilvC_2.
Step 4: (R)-2,3-Dihydroxy-3-methylbutanoate <=> 3-Methyl-2-oxobutanoic acid. (R)-2,3-Dihydroxy-3-methylbutanoate <=> 3-Methyl-2-oxobutanoic acid + H2O (R04441, EC 4.2.1.9). Catalysed by dihydroxy-acid dehydratase: ilvD_1 (Pan216_00150), ilvD_2 (Pan216_46270).
Step 5: 3-Methyl-2-oxobutanoic acid <=> L-Valine. L-Valine + 2-Oxoglutarate <=> 3-Methyl-2-oxobutanoic acid + L-Glutamate (R01214, EC 2.6.1.42). Catalysed by branched-chain amino acid aminotransferase: ilvE_1 (Pan216_56090), ilvE_2 (Pan216_56160).
Step 6: New starting compound: 2-Oxobutanoate <=> (S)-2-Aceto-2-hydroxybutanoate. Pyruvate + 2-Oxobutanoate <=> (S)-2-Aceto-2-hydroxybutanoate + CO2 (R08648, EC 2.2.1.6). Catalysed by acetolactate synthase I/III small subunit: ilvH.
Step 7: (S)-2-Aceto-2-hydroxybutanoate <=> (R)-3-Hydroxy-3-methyl-2-oxopentanoate (R05069, EC 1.1.1.86). Catalysed by ketol-acid reductoisomerase: ilvC_1, ilvC_2.
Step 8: (R)-3-Hydroxy-3-methyl-2-oxopentanoate => (R)-2,3-Dihydroxy-3-methylpentanoate. (R)-2,3-Dihydroxy-3-methylpentanoate + NADP+ <=> (R)-3-Hydroxy-3-methyl-2-oxopentanoate + NADPH + H+ (R05068, EC 1.1.1.86). Catalysed by ketol-acid reductoisomerase: ilvC_1, ilvC_2.
Step 9: (R)-2,3-Dihydroxy-3-methylpentanoate <=> (S)-3-Methyl-2-oxopentanoic acid. (R)-2,3-Dihydroxy-3-methylpentanoate <=> (S)-3-Methyl-2-oxopentanoic acid + H2O (R05070, EC 4.2.1.9). Catalysed by dihydroxy-acid dehydratase: ilvD_1, ilvD_2.
Step 10: (S)-3-Methyl-2-oxopentanoic acid <=> L-Isoleucine. L-Isoleucine + 2-Oxoglutarate <=> (S)-3-Methyl-2-oxopentanoic acid + L-Glutamate (R02199, EC 2.6.1.42). Catalysed by branched-chain amino acid aminotransferase: ilvE_1, ilvE_2.

[Reaction sequence 5]
Step 1: alpha-D-Glucose <=> alpha-D-Glucose 6-phosphate. ATP + alpha-D-Glucose <=> ADP + alpha-D-Glucose 6-phosphate (R01786, EC 2.7.1.2). Catalysed by glucokinase: glcK_1 (Pan216_19440). Alternatively: Polyphosphate + alpha-D-Glucose <=> Polyphosphate + alpha-D-Glucose 6-phosphate (R02189, EC 2.7.1.63). Catalysed by polyphosphate glucokinase: ppgK (Pan216_28080).
Step 2: alpha-D-Glucose 6-phosphate <=> D-Fructose 6-phosphate. Reaction R13199 (pgi), as in step 9 of reaction sequence 3.
Step 3: D-Fructose 6-phosphate <=> D-Fructose 1,6-bisphosphate. ATP + D-Fructose 6-phosphate <=> ADP + D-Fructose 1,6-bisphosphate (R00756, EC 2.7.1.11). Catalysed by ATP-dependent phosphofructokinase / diphosphate-dependent phosphofructokinase: pfkA (Pan216_13860), pfp_1 (Pan216_39630), pfp_2 (Pan216_53770).
Step 4: D-Fructose 1,6-bisphosphate <=> Glycerone phosphate + D-Glyceraldehyde 3-phosphate (R01068, EC 4.1.2.13). Catalysed by fructose-bisphosphate aldolase, class I: fbaB (Pan216_47630).
Step 5: Glycerone phosphate <=> D-Glyceraldehyde 3-phosphate. D-Glyceraldehyde 3-phosphate <=> Glycerone phosphate (R01015, EC 5.3.1.1). Catalysed by triosephosphate isomerase (TIM): Pan216_15000.
Step 6: D-Glyceraldehyde 3-phosphate <=> 3-Phospho-D-glyceroyl phosphate. D-Glyceraldehyde 3-phosphate + Orthophosphate + NAD+ <=> 3-Phospho-D-glyceroyl phosphate + NADH + H+ (R01061, EC 1.2.1.12). Catalysed by glyceraldehyde 3-phosphate dehydrogenase (phosphorylating): gapA (Pan216_56440).
Step 7: 3-Phospho-D-glyceroyl phosphate <=> 3-Phospho-D-glycerate. ATP + 3-Phospho-D-glycerate <=> ADP + 3-Phospho-D-glyceroyl phosphate (R01512, EC 2.7.2.3). Catalysed by phosphoglycerate kinase: pgk (Pan216_56450).
Step 8: 3-Phospho-D-glycerate <=> 2-Phospho-D-glycerate. 2-Phospho-D-glycerate <=> 3-Phospho-D-glycerate (R01518, EC 5.4.2.12). Catalysed by 2,3-bisphosphoglycerate-independent phosphoglycerate mutase: gpmI (Pan216_58290).
Step 9: 2-Phospho-D-glycerate <=> Phosphoenolpyruvate. 2-Phospho-D-glycerate <=> Phosphoenolpyruvate + H2O (R00658, EC 4.2.1.11). Catalysed by enolase 1/2/3: eno (Pan216_36870).
Step 10: Phosphoenolpyruvate <=> Pyruvate. ATP + Pyruvate <=> ADP + Phosphoenolpyruvate (R00200, EC 2.7.1.40). Catalysed by pyruvate kinase: pyk (Pan216_08790).

[Reaction sequence 6 (genes listed for only part of it)]
Step 1: 5-Phospho-alpha-D-ribose 1-diphosphate + L-Glutamine <=> 5-Phosphoribosylamine. 5-Phosphoribosylamine + Diphosphate + L-Glutamate <=> L-Glutamine + 5-Phospho-alpha-D-ribose 1-diphosphate + H2O (R01072, EC 2.4.2.14). Catalysed by amidophosphoribosyltransferase: purF_2 (Pan216_58310).
Step 2: 5-Phosphoribosylamine <=> 5'-Phosphoribosylglycinamide. ATP + 5-Phosphoribosylamine + Glycine <=> ADP + Orthophosphate + 5'-Phosphoribosylglycinamide (R04144, EC 6.3.4.13). Catalysed by phosphoribosylamine---glycine ligase: purD (Pan216_01700).
Step 3: 5'-Phosphoribosylglycinamide <=> 5'-Phosphoribosyl-N-formylglycinamide. 10-Formyltetrahydrofolate + 5'-Phosphoribosylglycinamide <=> Tetrahydrofolate + 5'-Phosphoribosyl-N-formylglycinamide (R04325, EC 2.1.2.2). Catalysed by phosphoribosylglycinamide formyltransferase 1: purN (Pan216_46670).
Step 4: 5'-Phosphoribosyl-N-formylglycinamide <=> 2-(Formamido)-N1-(5'-phosphoribosyl)acetamidine. ATP + 5'-Phosphoribosyl-N-formylglycinamide + L-Glutamine + H2O <=> ADP + Orthophosphate + 2-(Formamido)-N1-(5'-phosphoribosyl)acetamidine + L-Glutamate (R04463, EC 6.3.5.3). Catalysed by phosphoribosylformylglycinamidine synthase subunit PurQ / glutaminase: purQ (Pan216_04640).
Step 5: 2-(Formamido)-N1-(5'-phosphoribosyl)acetamidine <=> Aminoimidazole ribotide. ATP + 2-(Formamido)-N1-(5'-phosphoribosyl)acetamidine <=> ADP + Orthophosphate + Aminoimidazole ribotide (R04208, EC 6.3.3.1). Catalysed by phosphoribosylformylglycinamidine cyclo-ligase: purM (Pan216_48710).
Step 6: Aminoimidazole ribotide <=> 5-Carboxyamino-1-(5-phospho-D-ribosyl)imidazole. ATP + Aminoimidazole ribotide + HCO3- <=> ADP + Orthophosphate + 5-Carboxyamino-1-(5-phospho-D-ribosyl)imidazole (R07404, EC 6.3.4.18). Catalysed by 5-(carboxyamino)imidazole ribonucleotide synthase: purK (Pan216_10310).
Step 7: 5-Carboxyamino-1-(5-phospho-D-ribosyl)imidazole <=> 1-(5-Phospho-D-ribosyl)-5-amino-4-imidazolecarboxylate. Reaction R07405.
Step 8: 1-(5-Phospho-D-ribosyl)-5-amino-4-imidazolecarboxylate <=> 1-(5'-Phosphoribosyl)-5-amino-4-(N-succinocarboxamide)-imidazole. ATP + 1-(5-Phospho-D-ribosyl)-5-amino-4-imidazolecarboxylate + L-Aspartate <=> ADP + Orthophosphate + 1-(5'-Phosphoribosyl)-5-amino-4-(N-succinocarboxamide)-imidazole (R04591, EC 6.3.2.6). Catalysed by phosphoribosylaminoimidazole-succinocarboxamide synthase: purC (Pan216_46290).
Step 9: 1-(5'-Phosphoribosyl)-5-amino-4-(N-succinocarboxamide)-imidazole <=> 1-(5'-Phosphoribosyl)-5-amino-4-imidazolecarboxamide. 1-(5'-Phosphoribosyl)-5-amino-4-(N-succinocarboxamide)-imidazole <=> Fumarate + 1-(5'-Phosphoribosyl)-5-amino-4-imidazolecarboxamide (R04559, EC 4.3.2.2). Catalysed by adenylosuccinate lyase: purB (Pan216_49610).
Step 10: 1-(5'-Phosphoribosyl)-5-amino-4-imidazolecarboxamide <=> 1-(5'-Phosphoribosyl)-5-formamido-4-imidazolecarboxamide. 10-Formyltetrahydrofolate + 1-(5'-Phosphoribosyl)-5-amino-4-imidazolecarboxamide <=> Tetrahydrofolate + 1-(5'-Phosphoribosyl)-5-formamido-4-imidazolecarboxamide (R04560, EC 2.1.2.3). Catalysed by phosphoribosylaminoimidazolecarboxamide formyltransferase / IMP cyclohydrolase: purH (Pan216_54860).
Step 11: 1-(5'-Phosphoribosyl)-5-formamido-4-imidazolecarboxamide <=> IMP. IMP + H2O <=> 1-(5'-Phosphoribosyl)-5-formamido-4-imidazolecarboxamide (R01127, EC 3.5.4.10). Catalysed by phosphoribosylaminoimidazolecarboxamide formyltransferase / IMP cyclohydrolase: purH.

[Reaction sequence 7 (genes listed for only part of it)]
Step 1: L-Glutamate <=> L-Glutamyl-tRNA(Glu). tRNA(Glu) + L-Glutamate + ATP <=> L-Glutamyl-tRNA(Glu) + Diphosphate + AMP (R05578, EC 6.1.1.17). Catalysed by glutamyl-tRNA synthetase: gltX (Pan216_06100).
Step 2: L-Glutamyl-tRNA(Glu) <=> (S)-4-Amino-5-oxopentanoate. L-Glutamyl-tRNA(Glu) + NADPH + H+ <=> (S)-4-Amino-5-oxopentanoate + tRNA(Glu) + NADP+ (R04109, EC 1.2.1.70). Catalysed by glutamyl-tRNA reductase: hemA (Pan216_18400).
Step 3: (S)-4-Amino-5-oxopentanoate <=> 5-Aminolevulinate. Reaction R02272.
Step 4: 5-Aminolevulinate <=> Porphobilinogen. 2 5-Aminolevulinate <=> Porphobilinogen + 2 H2O (R00036, EC 4.2.1.24). Catalysed by porphobilinogen synthase: hemB (Pan216_01430).
Step 5: Porphobilinogen <=> Hydroxymethylbilane. 4 Porphobilinogen + H2O <=> Hydroxymethylbilane + 4 Ammonia (R00084, EC 2.5.1.61). Catalysed by hydroxymethylbilane synthase: hemC (Pan216_57130).
Step 6: Hydroxymethylbilane <=> Uroporphyrinogen III. Hydroxymethylbilane <=> Uroporphyrinogen III + H2O (R03165, EC 4.2.1.75). Catalysed by uroporphyrinogen III methyltransferase / synthase: nasF (Pan216_47830).
Step 7: Uroporphyrinogen III <=> Coproporphyrinogen III. Uroporphyrinogen III <=> Coproporphyrinogen III + 4 CO2 (R03197, EC 4.1.1.37). Catalysed by uroporphyrinogen decarboxylase: hemE (Pan216_43450).
Step 8: Coproporphyrinogen III <=> Protoporphyrinogen IX. Coproporphyrinogen III + Oxygen <=> Protoporphyrinogen IX + 2 CO2 + 2 H2O (R03220, EC 1.3.3.3). Catalysed by coproporphyrinogen III oxidase: hemF (Pan216_56740).
Step 9: Protoporphyrinogen IX <=> Protoporphyrin. Protoporphyrinogen IX + 3 Oxygen <=> Protoporphyrin + 3 Hydrogen peroxide (R03222, EC 1.3.3.4). Catalysed by protoporphyrinogen/coproporphyrinogen III oxidase: hemY (Pan216_44760).
Step 10: Protoporphyrin <=> Heme. Protoporphyrin + Fe2+ <=> Heme + 2 H+ (R00310, EC 4.98.1.1). Catalysed by protoporphyrin/coproporphyrin ferrochelatase: hemH (Pan216_43460).

[Reaction sequence 8]
Step 1: L-Aspartate <=> 4-Phospho-L-aspartate. ATP + L-Aspartate <=> ADP + 4-Phospho-L-aspartate (R00480, EC 2.7.2.4). Catalysed by aspartate kinase: lysC (Pan216_21860).
Step 2: 4-Phospho-L-aspartate <=> L-Aspartate 4-semialdehyde. L-Aspartate 4-semialdehyde + Orthophosphate + NADP+ <=> 4-Phospho-L-aspartate + NADPH + H+ (R02291, EC 1.2.1.11). Catalysed by aspartate-semialdehyde dehydrogenase: asd (Pan216_53130).
Step 3: L-Aspartate 4-semialdehyde <=> (2S,4S)-4-Hydroxy-2,3,4,5-tetrahydrodipicolinate. L-Aspartate 4-semialdehyde + Pyruvate <=> (2S,4S)-4-Hydroxy-2,3,4,5-tetrahydrodipicolinate + H2O (R10147, EC 4.3.3.7). Catalysed by 4-hydroxy-tetrahydrodipicolinate synthase: dapA_1 (Pan216_10840), dapA_2 (Pan216_26340), yagE_2 (Pan216_28520), yagE_3 (Pan216_36520).
Step 4: (2S,4S)-4-Hydroxy-2,3,4,5-tetrahydrodipicolinate <=> 2,3,4,5-Tetrahydrodipicolinate. 2,3,4,5-Tetrahydrodipicolinate + NAD+ + H2O <=> (2S,4S)-4-Hydroxy-2,3,4,5-tetrahydrodipicolinate + NADH + H+ (R04198, EC 1.17.1.8). Catalysed by 4-hydroxy-tetrahydrodipicolinate reductase: dapB (Pan216_08710). Alternatively: 2,3,4,5-Tetrahydrodipicolinate + NADP+ + H2O <=> (2S,4S)-4-Hydroxy-2,3,4,5-tetrahydrodipicolinate + NADPH + H+ (R04199, EC 1.17.1.8). Catalysed by 4-hydroxy-tetrahydrodipicolinate reductase: dapB.
Step 5: 2,3,4,5-Tetrahydrodipicolinate <=> LL-2,6-Diaminoheptanedioate. LL-2,6-Diaminoheptanedioate + 2-Oxoglutarate <=> 2,3,4,5-Tetrahydrodipicolinate + L-Glutamate + H2O (R07613, EC 2.6.1.83). Catalysed by LL-diaminopimelate aminotransferase: dapL (Pan216_11790).
Step 6: LL-2,6-Diaminoheptanedioate <=> meso-2,6-Diaminoheptanedioate (R02735, EC 5.1.1.7). Catalysed by diaminopimelate epimerase: dapF (Pan216_44890).
Step 7: meso-2,6-Diaminoheptanedioate <=> L-Lysine. meso-2,6-Diaminoheptanedioate <=> L-Lysine + CO2 (R00451, EC 4.1.1.20). Catalysed by diaminopimelate decarboxylase: lysA (Pan216_00390).

[Reaction sequence 9]
Step 1: Oxaloacetate <=> Phosphoenolpyruvate. ATP + Oxaloacetate <=> ADP + Phosphoenolpyruvate + CO2 (R00341, EC 4.1.1.49). Catalysed by phosphoenolpyruvate carboxykinase (ATP): pckA (Pan216_05350).
Step 2: Phosphoenolpyruvate <=> 2-Phospho-D-glycerate. Reaction R00658 (eno), as in step 9 of reaction sequence 5.
Step 3: 2-Phospho-D-glycerate <=> 3-Phospho-D-glycerate. Reaction R01518 (gpmI), as in step 8 of reaction sequence 5.
Step 4: 3-Phospho-D-glycerate <=> 3-Phospho-D-glyceroyl phosphate. Reaction R01512 (pgk), as in step 7 of reaction sequence 5.
Step 5: 3-Phospho-D-glyceroyl phosphate <=> D-Glyceraldehyde 3-phosphate. Reaction R01061 (gapA), as in step 6 of reaction sequence 5.
Step 6: D-Glyceraldehyde 3-phosphate <=> Glycerone phosphate. Reaction R01015 (Pan216_15000), as in step 5 of reaction sequence 5.
Step 7: Glycerone phosphate + D-Glyceraldehyde 3-phosphate <=> D-Fructose 1,6-bisphosphate. Reaction R01068 (fbaB), as in step 4 of reaction sequence 5.
Step 8: D-Fructose 1,6-bisphosphate <=> D-Fructose 6-phosphate. D-Fructose 1,6-bisphosphate + H2O <=> D-Fructose 6-phosphate + Orthophosphate (R00762, EC 3.1.3.11). Catalysed by fructose-1,6-bisphosphatase I: fbp_2 (Pan216_55890); fructose-1,6-bisphosphatase III: fbp_1 (Pan216_00530).

[Reaction sequence 10]
Step 1: Phosphoenolpyruvate + D-Erythrose 4-phosphate <=> 2-Dehydro-3-deoxy-D-arabino-heptonate 7-phosphate. Phosphoenolpyruvate + D-Erythrose 4-phosphate + H2O <=> 2-Dehydro-3-deoxy-D-arabino-heptonate 7-phosphate + Orthophosphate (R01826, EC 2.5.1.54). Catalysed by 3-deoxy-7-phosphoheptulonate synthase: aroF_1 (Pan216_14990), aroF_2 (Pan216_18610).
Step 2: 2-Dehydro-3-deoxy-D-arabino-heptonate 7-phosphate <=> 3-Dehydroquinate. 2-Dehydro-3-deoxy-D-arabino-heptonate 7-phosphate <=> 3-Dehydroquinate + Orthophosphate (R03083, EC 4.2.3.4). Catalysed by 3-dehydroquinate synthase: aroB (Pan216_29420).
Step 3: 3-Dehydroquinate <=> 3-Dehydroshikimate. 3-Dehydroquinate <=> 3-Dehydroshikimate + H2O (R03084, EC 4.2.1.10). Catalysed by 3-dehydroquinate dehydratase / shikimate dehydrogenase: aroD_2 (Pan216_57010).
Step 4: 3-Dehydroshikimate <=> Shikimate. Shikimate + NADP+ <=> 3-Dehydroshikimate + NADPH + H+ (R02413, EC 1.1.1.25). Catalysed by shikimate dehydrogenase: aroE (Pan216_53820); 3-dehydroquinate dehydratase / shikimate dehydrogenase: aroD_2.
Step 5: Shikimate <=> Shikimate 3-phosphate. ATP + Shikimate <=> ADP + Shikimate 3-phosphate (R02412, EC 2.7.1.71). Catalysed by shikimate kinase: aroK (Pan216_53830).
Step 6: Shikimate 3-phosphate <=> 5-O-(1-Carboxyvinyl)-3-phosphoshikimate. Phosphoenolpyruvate + Shikimate 3-phosphate <=> Orthophosphate + 5-O-(1-Carboxyvinyl)-3-phosphoshikimate (R03460, EC 2.5.1.19). Catalysed by 3-phosphoshikimate 1-carboxyvinyltransferase: aroA (Pan216_47770).
Step 7: 5-O-(1-Carboxyvinyl)-3-phosphoshikimate <=> Chorismate. 5-O-(1-Carboxyvinyl)-3-phosphoshikimate <=> Chorismate + Orthophosphate (R01714, EC 4.2.3.5). Catalysed by chorismate synthase: aroC (Pan216_54980).

[Reaction sequence 11 (genes listed for only part of it)]
Step 1: GTP <=> Formamidopyrimidine nucleoside triphosphate. GTP + H2O <=> Formamidopyrimidine nucleoside triphosphate (R00428, EC 3.5.4.16). Catalysed by GTP cyclohydrolase IA: folE (Pan216_13780).
Step 2: Formamidopyrimidine nucleoside triphosphate <=> 2,5-Diaminopyrimidine nucleoside triphosphate. Formamidopyrimidine nucleoside triphosphate + H2O <=> 2,5-Diaminopyrimidine nucleoside triphosphate + Formate (R05046, EC 3.5.4.16). Catalysed by GTP cyclohydrolase IA: folE.
Step 3: 2,5-Diaminopyrimidine nucleoside triphosphate <=> 2,5-Diamino-6-(5'-triphosphoryl-3',4'-trihydroxy-2'-oxopentyl)-amino-4-oxopyrimidine (R05048, EC 3.5.4.16). Catalysed by GTP cyclohydrolase IA: folE.
Step 4: 2,5-Diamino-6-(5'-triphosphoryl-3',4'-trihydroxy-2'-oxopentyl)-amino-4-oxopyrimidine <=> 7,8-Dihydroneopterin 3'-triphosphate. 7,8-Dihydroneopterin 3'-triphosphate + H2O <=> 2,5-Diamino-6-(5'-triphosphoryl-3',4'-trihydroxy-2'-oxopentyl)-amino-4-oxopyrimidine (R04639, EC 3.5.4.16). Catalysed by GTP cyclohydrolase IA: folE.
Step 5: 7,8-Dihydroneopterin 3'-triphosphate <=> 6-Carboxy-5,6,7,8-tetrahydropterin. Reaction R09959.

The pathway described above: Metabolic pathways - Kolteria novifilia
KEGG pathway knv01100
Class: Pathway map
